One subsystem of AGORA2 Campylobacter jejuni subsp jejuni CG8486, a genome-scale metabolic model of Campylobacter jejuni subsp jejuni CG8486, version 2.01: 4 reactions and 3 genes.

1. Alanyl Aminopeptidase (Cys-Gly), EC 3.4.11.1, 3.4.11.2, 3.4.11.23, 3.4.13.-, 3.4.13.18
   L-cysteinylglycine + Water => L-cysteine + Glycine  (cytosol)
   Genes: Cj8486_1697c or Cj8486_0945 or Cj8486_1101c

2. Gamma-Glutamylcysteine Synthetase, EC 6.3.2.2
   ATP + L-cysteine + L-glutamate => ADP + gamma-L-Glutamyl-L-cysteine + proton + hydrogenphosphate  (cytosol)

3. Glutathione Synthetase, EC 6.3.2.3
   ATP + gamma-L-Glutamyl-L-cysteine + Glycine => ADP + Reduced glutathione + proton + hydrogenphosphate  (cytosol)

4. Gamma-glutamyltransferase, EC 2.3.2.2
   L-cysteinylglycine + L-glutamate => Reduced glutathione + Water  (cytosol)

Subsystem: Glutathione metabolism